One subsystem of Path2Models BMID000000140660, a genome-scale metabolic model of Arcobacter butzleri (strain RM4018): 27 reactions and 31 genes.
The model assigns no subsystems; reactions are grouped by the KEGG pathway of their KEGG reaction, so a group may be only a fragment of its pathway. Arrows are two-way because the pipeline did not curate directions.

1. UTP:alpha-D-glucose-1-phosphate uridylyltransferase, EC 2.7.7.9
   H(+) + diphosphate(3-) + UDP-D-glucose(2-) <=> H(+) + UTP (3-) + alpha-D-glucose 1-phosphate(2-)  (intracellular)
   Genes: galU [Abu_0839] or MetaCyc_GHWO_837_MONOMER
   KEGG R00289

2. alpha-D-Glucose 1-phosphate 1,6-phosphomutase, EC 5.4.2.10, 5.4.2.2, 5.4.2.5, 5.4.2.6, 5.4.2.8
   alpha-D-glucose 6-phosphate(2-) <=> alpha-D-glucose 1-phosphate(2-)  (intracellular)
   Genes: ABU_RS04205 [Abu_0840]
   KEGG R00959

3. UDP-glucose:alpha-D-galactose-1-phosphate uridylyltransferase, EC 2.7.7.12
   alpha-D-galactose 1-phosphate(2-) + UDP-D-glucose(2-) <=> alpha-D-glucose 1-phosphate(2-) + UDP-alpha-D-galactose  (intracellular)
   KEGG R00955

4. UDP-glucose 4-epimerase, EC 5.1.3.2
   UDP-D-glucose(2-) <=> UDP-alpha-D-galactose  (intracellular)
   Genes: ABU_RS03335 [Abu_0666] or MetaCyc_GHWO_664_MONOMER or MetaCyc_GHWO_2241_MONOMER
   KEGG R00291

5. UTP:N-acetyl-alpha-D-glucosamine-1-phosphate uridylyltransferase, EC 2.7.7.23
   H(+) + diphosphate(3-) + UDP-N-acetyl-alpha-D-glucosamine(2-) <=> H(+) + UTP (3-) + N-acetyl-alpha-D-glucosamine 1-phosphate(2-)  (intracellular)
   Genes: glmU [Abu_2204] or MetaCyc_GHWO_2202_MONOMER
   KEGG R00416

6. Acetyl-CoA:D-glucosamine-1-phosphate N-acetyltransferase, EC 2.3.1.157
   H(+) + CoA + N-acetyl-alpha-D-glucosamine 1-phosphate(2-) <=> acetyl-CoA(4-) + alpha-D-glucosamine 1-phosphate(1-)  (intracellular)
   Genes: glmU [Abu_2204] or MetaCyc_GHWO_2202_MONOMER
   KEGG R05332

7. D-Glucosamine 1-phosphate 1,6-phosphomutase, EC 5.4.2.10, 5.4.2.2
   alpha-D-glucosamine 1-phosphate(1-) <=> 2-ammonio-2-deoxy-D-glucopyranose 6-phosphate(1-)  (intracellular)
   Genes: glmM [Abu_0081] or MetaCyc_GHWO_81_MONOMER
   KEGG R02060

8. L-glutamine:D-fructose-6-phosphate isomerase (deaminating), EC 2.6.1.16
   L-glutamine zwitterion + beta-D-fructofuranose 6-phosphate(2-) <=> 2-ammonio-2-deoxy-D-glucopyranose 6-phosphate(1-) + L-glutamate  (intracellular)
   Genes: glmS [Abu_0444] or MetaCyc_GHWO_443_MONOMER
   KEGG R00768

9. D-glucosamine-6-phosphate aminohydrolase (ketol isomerizing), EC 3.5.99.6
   H2O + 2-ammonio-2-deoxy-D-glucopyranose 6-phosphate(1-) <=> NH4(+) + beta-D-fructofuranose 6-phosphate(2-)  (intracellular)
   Genes: glmS [Abu_0444]
   KEGG R00765

10. alpha-D-Glucose 6-phosphate ketol-isomerase, EC 5.3.1.9
   beta-D-fructofuranose 6-phosphate(2-) <=> alpha-D-glucose 6-phosphate(2-)  (intracellular)
   Genes: ABU_RS04195 [Abu_0838] or MetaCyc_GHWO_836_MONOMER
   KEGG R02740

11. UDP-2-acetamido-3-amino-2,3-dideoxy-alpha-D-glucuronate:2-oxoglutarate aminotransferase, EC 2.6.1.-, 2.6.1.98
   2-oxoglutarate + UDP-2-acetamido-3-amino-2,3-dideoxy-alpha-D-glucuronate <=> UDP-2-acetamido-2-deoxy-alpha-D-ribo-hex-3-uluronate + L-glutamate  (intracellular)
   Genes: ABU_RS03325 [Abu_0664]
   KEGG R10141

12. UDP-N-acetyl-2-amino-2-deoxy-alpha-D-glucuronate:NAD+ 3-oxidoreductase, EC 1.1.1.-, 1.1.1.335
   H(+) + NADH(2-) + UDP-2-acetamido-2-deoxy-alpha-D-ribo-hex-3-uluronate <=> UDP-N-2-acetamido-2-deoxy-alpha-D-glucuronate + NAD(+)  (intracellular)
   Genes: ABU_RS03315 [Abu_0662]
   KEGG R10140

13. R06894, EC 1.1.1.-
   H2O + 2 NAD(+) + UDP-N-acetyl-alpha-D-galactosamine <=> 2 H(+) + H(+) + 2 NADH(2-) + UDP-N-2-acetamido-2-deoxy-alpha-D-glucuronate  (intracellular)
   Genes: tviB [Abu_0661]
   KEGG R06894

14. UDP-glucose:NAD+ 6-oxidoreductase, EC 1.1.1.22
   H2O + UDP-D-glucose(2-) + 2 NAD(+) <=> 3 H(+) + 2 NADH(2-) + UDP-alpha-D-glucuronate(3-)  (intracellular)
   Genes: ABU_RS03300 [Abu_0659] or MetaCyc_GHWO_657_MONOMER
   KEGG R00286

15. UDP-N-acetylmuramate:NADP+ oxidoreductase, EC 1.1.1.158
   H(+) + NADH(2-) + UDP-N-acetyl-3-O-(1-carboxylatovinyl)-alpha-D-glucosamine <=> UDP-N-acetyl-alpha-D-muramate + NAD(+)  (intracellular)
   Genes: ABU_RS11145 [Abu_2234]
   KEGG R03191

16. UDP-N-acetylmuramate:NADP+ oxidoreductase, EC 1.1.1.158
   H(+) + UDP-N-acetyl-3-O-(1-carboxylatovinyl)-alpha-D-glucosamine + NADPH <=> NADP(+) + UDP-N-acetyl-alpha-D-muramate  (intracellular)
   Genes: ABU_RS11145 [Abu_2234] or MetaCyc_GHWO_2232_MONOMER
   KEGG R03192

17. UDP-glucuronate 4-epimerase, EC 5.1.3.6
   UDP-alpha-D-galacturonate <=> UDP-alpha-D-glucuronate(3-)  (intracellular)
   Genes: ABU_RS03305 [Abu_0660]
   KEGG R01385

18. D-mannose 6-phosphate 1,6-phosphomutase, EC 5.4.2.8
   alpha-D-mannose 1-phosphate(2-) <=> D-mannopyranose 6-phosphate(2-)  (intracellular)
   Genes: ABU_RS04205 [Abu_0840]
   KEGG R01818

19. CTP:N-acetylneuraminate cytidylyltransferase, EC 2.7.7.43
   H(+) + diphosphate(3-) + CMP-N-acetyl-beta-neuraminate <=> N-acetylneuraminate + CTP(3-)  (intracellular)
   Genes: pseF [Abu_2245]
   KEGG R01117

20. CTP:N-glycoloylneuraminate cytidylyltransferase, EC 2.7.7.43
   H(+) + diphosphate(3-) + CMP-N-glycoloyl-beta-neuraminate(2-) <=> N-glycoloylneuraminate + CTP(3-)  (intracellular)
   Genes: pseF [Abu_2245]
   KEGG R04215

21. Phosphoenolpyruvate:UDP-N-acetyl-D-glucosamine 1-carboxyvinyl-transferase, EC 2.5.1.7
   UDP-N-acetyl-alpha-D-glucosamine(2-) + phosphoenolpyruvate <=> UDP-N-acetyl-3-O-(1-carboxylatovinyl)-alpha-D-glucosamine + phosphate  (intracellular)
   Genes: murA [Abu_1843] or MetaCyc_GHWO_1841_MONOMER
   KEGG R00660

22. chitobiose N-acetylglucosaminohydrolase, EC 3.2.1.52
   N,N'-diacetylchitobiose + H2O <=> 2 N-acetyl-D-glucosamine  (intracellular)
   Genes: ABU_RS05185 [Abu_1035] or MetaCyc_GHWO_1033_MONOMER
   KEGG R00022, R06141

23. UDP-N-acetylglucosamine hydro-lyase (inverting; UDP-2-acetamido-2,6-dideoxy-beta-L-arabino-hexos-4-ulose-forming), EC 4.2.1.115
   UDP-N-acetyl-alpha-D-glucosamine(2-) <=> UDP-2-acetamido-2,6-dideoxy-beta-L-arabino-hex-4-ulose + H2O  (intracellular)
   Genes: pseB [Abu_2243]
   KEGG R09697

24. phosphoenolpyruvate:2,4-bis(acetylamino)-2,4,6-trideoxy-beta-L-altropyranose transferase (phosphate-hydrolysing, 2,7-acetylamino-transfering, 2-carboxy-2-oxoethyl-forming), EC 2.5.1.97
   H2O + 2,4-diacetamido-2,4,6-trideoxy-beta-L-altrose + phosphoenolpyruvate <=> pseudaminate + phosphate  (intracellular)
   Genes: pseI [Abu_2246]
   KEGG R09841

25. 2,3-diacetamido-2,3-dideoxy-alpha-D-glucuronate 2-epimerase, EC 5.1.3.23
   UDP-2,3-diacetamido-2,3-dideoxy-alpha-D-glucuronate <=> UDP-2,3-diacetamido-2,3-dideoxy-alpha-D-mannuronate  (intracellular)
   Genes: wecB [Abu_0692]
   KEGG R09600

26. UDP-N-acetyl-D-glucosamine 2-epimerase, EC 5.1.3.14
   UDP-N-acetyl-alpha-D-glucosamine(2-) <=> UDP-N-acetyl-alpha-D-mannosamine  (intracellular)
   Genes: MetaCyc_GHWO_690_MONOMER
   KEGG R00420

27. UDP-N-acetyl-D-glucosamine 2-epimerase, EC 3.2.1.-, 3.2.1.183, 5.1.3.14
   H2O + UDP-N-acetyl-alpha-D-glucosamine(2-) <=> H(+) + UDP + N-acetyl-alpha-D-mannosamine  (intracellular)
   KEGG R00414

Subsystem: Amino sugar and nucleotide sugar metabolism